Methionine and cysteine metabolism in Helicobacter pylori 2017
Subsystem of AGORA2 Helicobacter pylori 2017, a genome-scale metabolic model of Helicobacter pylori 2017, version 2.01. It holds 13 reactions and 12 genes.
Reactions are grouped by the subsystem they have in other AGORA2 strains.

1. 3-Mercaptopyruvate Sulfurtransferase (MCPST), EC 2.8.1.2
   hydrogen cyanide + 3-mercaptopyruvate → H+ + Pyruvate + thiocyanate  (cytoplasm)
   Genes: WP_001155609.1 or HP2017_RS06605 or WP_000376802.1

2. L-methionine-S-oxide reductase, reversible (METSOXR1r), EC 1.8.4.13, 1.8.4.14
   L-Methionine Sulfoxide + Reduced thioredoxin ⇌ H2O + L-methionine + Oxidized thioredoxin  (cytoplasm)
   Genes: HP2017_RS01130

3. Methionine Adenosyltransferase (METAT), EC 2.5.1.6
   ATP + H2O + L-methionine → S-Adenosyl-L-methionine + phosphate + Diphosphate  (cytoplasm)
   Genes: HP2017_RS00990

4. S-adenosyl-L-methionine:S-adenosyl-L-methionine 3-amino-3-carboxypropyltransferase (AMTH3A3CPT)
   3 S-Adenosyl-L-methionine ⇌ 3 5-Methylthioadenosine + 4 H+ + Nicotianamine  (cytoplasm)
   Genes: WP_000603988.1

5. cysteine synthase (Thiosulfate) (CYSS3r), EC 2.5.1.47
   O-Acetyl-L-serine + Reduced thioredoxin + thiosulfate(2-) ⇌ Acetate + L-cysteine + H+ + Sulfite + Oxidized thioredoxin  (cytoplasm)
   Genes: WP_000603988.1

6. Cysteine Desulfhydrase (CYSDS), EC 4.4.1.1
   L-cysteine + H2O → Hydrogen sulfide + Ammonium + Pyruvate  (cytoplasm)
   Genes: HP2017_RS00560 or WP_001242779.1

7. cysteine synthase (CYSS), EC 2.5.1.47
   O-Acetyl-L-serine + Hydrogen sulfide → Acetate + L-cysteine + H+  (cytoplasm)
   Genes: 985081.3.120_8.peg

8. 3-Mercaptopyruvate:Cyanide Sulfurtransferase (HMR_6515), EC 2.8.1.2
   3-mercaptopyruvate + Sulfite → Pyruvate + thiosulfate(2-)  (cytoplasm)
   Genes: WP_001155609.1 or WP_000376802.1 or HP2017_RS06605

9. S-ribosylhomocysteine cleavage enzyme (RHCCE), EC 4.4.1.21
   S-Ribosyl-L-homocysteine → 4,5-dihydroxy-2,3-pentanedione + L-homocysteine  (cytoplasm)
   Genes: HP2017_RS00555

10. Cystathionine Beta-Synthase (CYSTS), EC 4.2.1.22
   L-homocysteine + L-serine → L-cystathionine + H2O  (cytoplasm)
   Genes: 985081.3.120_8.peg

11. Cystathionine G-Lyase (CYSTGL), EC 4.4.1.1
   L-cystathionine + H2O → 2-Oxobutanoate + L-cysteine + Ammonium  (cytoplasm)
   Genes: HP2017_RS00560

12. Serine acetyltransferase (EC 2.3.1.30) (SERATi)
   Acetyl-CoA + L-serine → O-Acetyl-L-serine + CoA  (cytoplasm)
   Genes: 985081.3.1204_1.peg

13. L-Serine Ammonia-Lyase Ec:4.3.1.17 (r0060)
   L-serine → Ammonium + Pyruvate  (cytoplasm)
   Genes: HP2017_RS00670 and HP2017_RS00670